626935.0 (lanl/friendlyNets): Starch and sucrose metabolism
Organism: Collinsella tanakaei
6 reactions and 6 genes.
The model file names no subsystems; reactions are grouped by the subsystem or pathway that their identifiers have in BiGG, VMH, KEGG or MetaCyc, so a group may be only a fragment of its pathway.

1. ATP:alpha-D-glucose-1-phosphate adenylyltransferase (rxn00695_c0), EC 2.7.7.27
   ATP + Glucose-1-phosphate -> ADPglucose + PPi  (cytosol)
   Genes: PWM13135.1 and PWM13136.1

2. Maltose:phosphate 1-beta-D-glucosyltransferase (rxn01132_c0), EC 2.4.1.8
   Phosphate + Maltose <-> beta-D-Glucose 1-phosphate + D-Glucose  (cytosol)
   Genes: PWM13134.1

3. Amylomaltase (maltotetraose) (rxn08127_c0), EC 2.4.1.25, 2.4.1.8, 3.2.1.20
   Maltose + Maltotetraose <-> D-Glucose + Maltopentaose  (cytosol)
   Genes: PWM13137.1

4. Amylomaltase (maltopentaose) (rxn08128_c0), EC 2.4.1.25, 2.4.1.8, 3.2.1.20
   Maltose + Maltopentaose <-> Maltohexaose + D-Glucose  (cytosol)
   Genes: PWM13137.1

5. Amylomaltase (maltotriose) (rxn08126_c0), EC 2.4.1.25, 2.4.1.8, 3.2.1.20
   Maltose + Amylotriose <-> D-Glucose + Maltotetraose  (cytosol)
   Genes: PWM13137.1

6. Maltose-6'-phosphate 6-phosphoglucohydrolase (rxn00607_c0), EC 3.2.1.122
   H2O + maltose-6-phosphate -> D-Glucose + D-glucose-6-phosphate  (cytosol)
   Genes: PWM21346.1 or PWM21452.1

Genes: PWM13137.1, PWM13135.1, PWM13136.1, PWM13134.1, PWM21346.1, PWM21452.1